One subsystem of AGORA2 Streptococcus sanguinis SK160, a genome-scale metabolic model of Streptococcus sanguinis SK160, version 2.01: 26 reactions and 19 genes.

1. dihydroxy-acid dehydratase (2,3-dihydroxy-3-methylbutanoate), EC 4.2.1.9
   (R)-2,3-Dihydroxy-3-methylbutanoate => 3-methyl-2-oxobutanoate + Water  (cytosol)
   Genes: 888812.3.102.peg

2. 3-methyl-2-oxobutanoate synthase, EC 2.3.3.13, 4.1.3.12
   3-Carboxy-3-hydroxy-4-methylpentanoate + Coenzyme A + proton <=> 3-methyl-2-oxobutanoate + Acetyl-CoA + Water  (cytosol)
   Genes: 888812.3.1439.peg

3. Valine Transaminase, EC 2.6.1.42, 2.6.1.6
   2-Oxoglutarate + L-valine <=> 3-methyl-2-oxobutanoate + L-glutamate  (cytosol)
   Genes: 888812.3.1680_18.peg

4. Isoleucine Transaminase, EC 2.6.1.42
   2-Oxoglutarate + L-isoleucine <=> 3-methyl-2-oxopentanoate + L-glutamate  (cytosol)
   Genes: 888812.3.1680_18.peg

5. 2-oxoisovalerate dehydrogenase (acylating; 3-methyl-2-oxopentanoate), EC 1.2.1.25
   3-methyl-2-oxopentanoate + Coenzyme A + Nicotinamide adenine dinucleotide => 2-methylbutanoyl-CoA(4-) + Carbon dioxide + Nicotinamide adenine dinucleotide - reduced  (cytosol)

6. (S)-2-methylbutanoyl-CoA:oxygen 2,3-oxidoreductase, EC 1.3.8.1
   2 2-methylbutanoyl-CoA(4-) + O2 => 2 2-methylcrotonoyl-CoA(4-) + 2 Water  (cytosol)
   Genes: HMPREF9384_RS06380

7. Leucine Transaminase, EC 2.6.1.42, 2.6.1.6, 2.6.1.67
   2-Oxoglutarate + L-leucine <=> 4-methyl-2-oxopentanoate + L-glutamate  (cytosol)
   Genes: 888812.3.1680_18.peg

8. 2-oxoisovalerate dehydrogenase (acylating; 4-methyl-2-oxopentaoate), EC 1.2.1.25
   4-methyl-2-oxopentanoate + Coenzyme A + Nicotinamide adenine dinucleotide <=> Carbon dioxide + Isovaleryl-CoA + Nicotinamide adenine dinucleotide - reduced  (cytosol)

9. (2R,3S)-3-methylmalate:NAD+ oxidoreductase
   D-erythro-3-Methylmalate + Nicotinamide adenine dinucleotide => 2-Oxobutanoate + Carbon dioxide + Nicotinamide adenine dinucleotide - reduced  (cytosol)
   Genes: 888812.3.1440.peg

10. (S)-2-Aceto-2-hydroxybutanoate pyruvate-lyase (carboxylating), EC 2.2.1.6
   2-Oxobutanoate + Hydroxy ethyl Thiamin diphosphate <=> (S)-2-Aceto-2-hydroxybutanoate + Thiamine diphosphate  (cytosol)
   Genes: 888812.3.907_6.peg or 888812.3.908_7.peg

11. (S)-2-Aceto-2-hydroxybutanoate isomerase, EC 1.1.1.86, 5.4.99.3
   (S)-2-Aceto-2-hydroxybutanoate <=> (R)-3-Hydroxy-3-methyl-2-oxopentanoate  (cytosol)
   Genes: (HMPREF9384_RS06575 or WP_002911758.1) or (HMPREF9384_RS06575 or WP_002911758.1)

12. (R)-2,3-Dihydroxy-3-methylpentanoate:NADP+ oxidoreductase, EC 1.1.1.86
   (R)-2,3-Dihydroxy-3-methylpentanoate + Nicotinamide adenine dinucleotide phosphate <=> (R)-3-Hydroxy-3-methyl-2-oxopentanoate + proton + Nicotinamide adenine dinucleotide phosphate - reduced  (cytosol)
   Genes: (HMPREF9384_RS06575 or WP_002911758.1) or (WP_002911758.1 or HMPREF9384_RS06575)

13. ketol-acid reductoisomerase (2-Acetolactate), EC 1.1.1.86
   (S)-2-Aceto-2-hydroxybutanoate + proton + Nicotinamide adenine dinucleotide phosphate - reduced <=> (R)-2,3-Dihydroxy-3-methylpentanoate + Nicotinamide adenine dinucleotide phosphate  (cytosol)
   Genes: 888812.3.909.peg

14. Dihydroxy-acid dehydratase (2,3-dihydroxy-3-methylpentanoate), EC 4.2.1.9
   (R)-2,3-Dihydroxy-3-methylpentanoate => 3-methyl-2-oxopentanoate + Water  (cytosol)
   Genes: 888812.3.102.peg

15. pyruvatethiamin diphosphate acetaldehydetransferase, EC 2.2.1.6
   proton + Pyruvate + Thiamine diphosphate => Carbon dioxide + Hydroxy ethyl Thiamin diphosphate  (cytosol)
   Genes: ((HMPREF9384_RS06580 or WP_002893659.1) and HMPREF9384_RS06585) or (HMPREF9384_RS03235 and HMPREF9384_RS03240) or WP_002911757.1

16. 2-Acetolactate pyruvate-lyase (carboxylating), EC 2.2.1.6
   (S)-2-Acetolactate + Thiamine diphosphate <=> Hydroxy ethyl Thiamin diphosphate + Pyruvate  (cytosol)
   Genes: 888812.3.907_6.peg or 888812.3.908_7.peg

17. acetolactate synthase, EC 2.2.1.6
   proton + 2 Pyruvate => (S)-2-Acetolactate + Carbon dioxide  (cytosol)
   Genes: WP_002911757.1

18. (S)-2-Acetolactate isomerase, EC 5.4.99.3, 1.1.1.86
   (S)-2-Acetolactate <=> 2-Oxo-3-hydroxyisovalerate  (cytosol)
   Genes: 888812.3.909.peg

19. ketol-acid reductoisomerase (2,3-dihydroxy-3-methylbutanoate), EC 1.1.1.86
   (R)-2,3-Dihydroxy-3-methylbutanoate + Nicotinamide adenine dinucleotide phosphate <=> 2-Oxo-3-hydroxyisovalerate + proton + Nicotinamide adenine dinucleotide phosphate - reduced  (cytosol)
   Genes: 888812.3.909.peg

20. ketol-acid reductoisomerase (2,3-dihydroxy-3-methylbutanoate), EC 1.1.1.86
   (R)-2,3-Dihydroxy-3-methylbutanoate + Nicotinamide adenine dinucleotide phosphate <=> (S)-2-Acetolactate + proton + Nicotinamide adenine dinucleotide phosphate - reduced  (cytosol)
   Genes: 888812.3.909.peg

21. Lipoamide synthase, EC 1.2.4.1
   S-Acetyldihydrolipoamide + Thiamine diphosphate => Hydroxy ethyl Thiamin diphosphate + lipoamide  (cytosol)
   Genes: HMPREF9384_RS03235 and HMPREF9384_RS03240

22. 3-isopropylmalate dehydrogenase (EC 1.1.1.85)
   3-Carboxy-2-hydroxy-4-methylpentanoate + Nicotinamide adenine dinucleotide <=> 3-Carboxy-4-methyl-2-oxopentanoate + proton + Nicotinamide adenine dinucleotide - reduced  (cytosol)
   Genes: 888812.3.1440.peg

23. 2-Oxo-4-methyl-3-carboxypentanoate decarboxylation, EC 1.1.1.85
   3-Carboxy-4-methyl-2-oxopentanoate + proton => 4-methyl-2-oxopentanoate + Carbon dioxide  (cytosol)

24. 3-isopropylmalate dehydratase, EC 4.2.1.33
   3-Carboxy-2-hydroxy-4-methylpentanoate <=> 2-Isopropylmaleate + Water  (cytosol)
   Genes: 888812.3.1442_15.peg or 888812.3.1443_16.peg

25. 2-isopropylmalate hydratase, EC 4.2.1.33
   2-Isopropylmaleate + Water <=> 3-Carboxy-3-hydroxy-4-methylpentanoate  (cytosol)
   Genes: 888812.3.1442_15.peg or 888812.3.1443_16.peg

26. (2R,3S)-2-methylmalyl-CoA hydro-lyase (2-methylfumaryl-CoA-forming)
   L-erythro-3-Methylmalyl-CoA <=> Water + proton + Mesaconyl-CoA  (cytosol)
   Genes: DQM63_RS02170 [WP_002901188.1]

Subsystem: Valine, leucine, and isoleucine metabolism